One subsystem of KBase model GCF_000192865.1, a genome-scale metabolic model of Marinomonas mediterranea MMB-1: 11 reactions and 13 genes.
The model file names no subsystems; reactions are grouped by the subsystem or pathway that their identifiers have in BiGG, VMH, KEGG or MetaCyc, so a group may be only a fragment of its pathway.

reaction | equation | compartment | EC | gene rule | PMID
(2S,3S)-3-hydroxy-2-methylbutanoyl-CoA:NAD+ oxidoreductase | NAD + 2-methyl-3-hydroxy-butyryl-CoA <-> NADH + H+ + 2-Methylacetoacetyl-CoA | cytosol | 1.1.1.178, 1.1.1.35 | MARME_RS14540 and MARME_RS13090 | -
acetyl-CoA:propanoyl-CoA 2-C-acetyltransferase | Acetyl-CoA + Propionyl-CoA <-> CoA + 2-Methylacetoacetyl-CoA | cytosol | 2.3.1.16, 2.3.1.9 | MARME_RS02185 and MARME_RS14535 and MARME_RS08610 and MARME_RS13100 | -
(S)-3-Hydroxy-3-methylglutaryl-CoA hydro-lyase (trans-3-methylglutaconyl-CoA-forming) | HMG-CoA <-> H2O + 3-Methylglutaconyl-CoA | cytosol | 4.2.1.18 | MARME_RS11090 | -
3-Methylcrotonoyl-CoA:carbon-dioxide ligase (ADP-forming) | ATP + H2CO3 + Dimethylacryloyl-CoA <-> ADP + Phosphate + H+ + 3-Methylglutaconyl-CoA | cytosol | 6.4.1.4 | MARME_RS11095 or MARME_RS11085 | -
L-Isoleucine:2-oxoglutarate aminotransferase | 2-Oxoglutarate + L-Isoleucine <-> L-Glutamate + 3MOP | cytosol | 2.6.1.42 | MARME_RS01055 | -
L-Valine:2-oxoglutarate aminotransferase | 2-Oxoglutarate + L-Valine <-> L-Glutamate + 3-Methyl-2-oxobutanoate | cytosol | 2.6.1.42, 2.6.1.6 | MARME_RS01055 | -
L-Leucine:2-oxoglutarate aminotransferase | 2-Oxoglutarate + L-Leucine <-> L-Glutamate + 4MOP | cytosol | 2.6.1.42, 2.6.1.6, 2.6.1.67 | MARME_RS01055 | -
(S)-3-Hydroxyisobutyryl-CoA hydro-lyase | H2O + Methacrylyl-CoA <-> (S)-3-Hydroxyisobutyryl-CoA | cytosol | 4.2.1.17 | MARME_RS14565 and MARME_RS13095 and MARME_RS14540 | -
(2S,3S)-3-Hydroxy-2-methylbutanoyl-CoA hydro-liase | 2-methyl-3-hydroxy-butyryl-CoA <-> H2O + Tiglyl-CoA | cytosol | 4.2.1.17 | MARME_RS14565 and MARME_RS13095 and MARME_RS14540 | -
L-Alanine:3-oxopropanoate aminotransferase | L-Alanine + 3-Oxo-2-methylpropanoate <-> Pyruvate + L-3-Amino-isobutyrate | cytosol | 2.6.1.18 | MARME_RS14680 | -
3-Methylbutanoyl-CoA:(acceptor) 2,3-oxidoreductase | FADH2 + Dimethylacryloyl-CoA -> FAD + H+ + Isovaleryl-CoA | cytosol | 1.3.8.4, 1.3.99.10, 1.3.99.3 | - | -

Genes: MARME_RS14540, MARME_RS13090, MARME_RS11090, MARME_RS01055, MARME_RS14565, MARME_RS13095, MARME_RS14680, MARME_RS11095, MARME_RS11085, MARME_RS02185, MARME_RS14535, MARME_RS08610, MARME_RS13100

Subsystem: Valine, leucine and isoleucine degradation